Limosilactobacillus_ingluviei_MAG_02_testmultiplegenomes (TheMEMOLab/SalmonMicrobialGenomeAtlas_SMGA): Phenylalanine metabolism
Organism: Limosilactobacillus ingluviei
3 reactions and 7 genes.
The model file names no subsystems; reactions are grouped by the subsystem or pathway that their identifiers have in BiGG, VMH, KEGG or MetaCyc, so a group may be only a fragment of its pathway.

1. acetaldehyde NAD plus oxidoreductase CoA acetylating, EC 1.2.1.10
   Nicotinamide adenine dinucleotide + Coenzyme A + Acetaldehyde <=> H+ + Nicotinamide adenine dinucleotide - reduced + Acetyl-CoA  (cytosol)
   Genes: (Limosilactobacillus_ingluviei_MAG_02__testmultiplegenomes.RAST.CDS.942 or Limosilactobacillus_ingluviei_MAG_02__testmultiplegenomes.RAST.CDS.515 or Limosilactobacillus_ingluviei_MAG_02__testmultiplegenomes.RAST.CDS.870) or (Limosilactobacillus_ingluviei_MAG_02__testmultiplegenomes.RAST.CDS.870 or Limosilactobacillus_ingluviei_MAG_02__testmultiplegenomes.RAST.CDS.515)

2. L Phenylalanine 2 oxoglutarate aminotransferase, EC 2.6.1.1, 2.6.1.5, 2.6.1.57
   2-Oxoglutarate + L-Phenylalanine <=> L-Glutamate + Phenylpyruvate  (cytosol)
   Genes: Limosilactobacillus_ingluviei_MAG_02__testmultiplegenomes.RAST.CDS.365 or (Limosilactobacillus_ingluviei_MAG_02__testmultiplegenomes.RAST.CDS.1225 or Limosilactobacillus_ingluviei_MAG_02__testmultiplegenomes.RAST.CDS.38)

3. 2 phenylacetamide amidohydrolase, EC 3.5.1.4
   H2O + H+ + 2 Phenylacetamide <=> Ammonium + Phenylacetic acid  (cytosol)
   Genes: Limosilactobacillus_ingluviei_MAG_02__testmultiplegenomes.RAST.CDS.757